Nicotinate and nicotinamide metabolism in Homo sapiens
Subsystem of Generic genome-scale metabolic model of Homo sapiens (QuantitativeBiology/ai-hackathon-humangem), a genome-scale metabolic model of Homo sapiens. It holds 36 reactions and 43 genes.

1. Isocitrate:NADP+ oxidoreductase (decarboxylating), EC 1.1.1.42
   isocitrate + NADP+ <-> AKG + CO2 + NADPH  (peroxisome)
   Genes: IDH1
   Evidence: PMID 15173171, 10521434
   Rhea 19632, 19629; KEGG R00267; MetaNetX MNXR191121

2. Nicotinate-Nucleotide Adenylyltransferase, Mitochondrial, EC 2.7.7.18
   ATP + H+ + nicotinate ribonucleotide -> deamido-NAD + PPi  (mitochondria)
   Genes: NMNAT3
   Evidence: PMID 12574164
   Rhea 22860; KEGG R03005; MetaNetX MNXR188513

3. NADH:ferricytochrome-b5 oxidoreductase, EC 1.6.2.2
   2 ferricytochrome B5 + NADH <-> 2 ferrocytochrome B5 + H+ + NAD+  (cytosol)
   Genes: CYB5R4 or CYB5R3 or CYB5R1 or CYB5R2 or CYB5R5
   Evidence: PMID 2500149, 6841358, 7294831, 8143727
   Rhea 46680; KEGG R00100; MetaNetX MNXR146850

4. 3-Hydroxyanthranilate:oxygen 3,4-oxidoreductase (decyclizing), EC 1.13.11.6
   3-hydroxyanthranilate + O2 -> 2-amino-3-carboxymuconate semialdehyde + H+  (cytosol)
   Genes: HAAO
   Evidence: PMID 12007609
   Rhea 17953; KEGG R02665; MetaNetX MNXR198091

5. Nicotinate-nucleotide:pyrophosphate phosphoribosyltransferase (carboxylating), EC 2.4.2.19
   2 H+ + PRPP + quinolinate -> CO2 + nicotinate ribonucleotide + PPi  (cytosol)
   Genes: QPRT
   Evidence: PMID 17868694
   Rhea 12735, 12733; KEGG R03348; MetaNetX MNXR188515

6. nicotinate D-ribonucleotide phosphohydrolase, EC 3.1.3.5
   H2O + nicotinate ribonucleotide -> nicotinate D-ribonucleoside + Pi  (cytosol)
   Genes: ACP3 or NT5C1A or NT5C3A or NT5C or NT5E or NT5C3B or RBAK or NT5C1B
   Evidence: PMID 11690631, 17405878, 6284244, 7999131
   Rhea 30935; KEGG R03346; MetaNetX MNXR188523

7. ATP:beta-D-ribosylnicotinate 5-phosphotransferase, EC 2.7.1.173
   ATP + nicotinate D-ribonucleoside -> ADP + H+ + nicotinate ribonucleotide  (cytosol)
   Genes: NMRK2 or NMRK1
   Rhea 25568; KEGG R03347; MetaNetX MNXR188505

8. ATP:nicotinamide-nucleotide adenylyltransferase, EC 2.7.7.1, 2.7.7.18
   ATP + H+ + nicotinate ribonucleotide -> deamido-NAD + PPi  (cytosol)
   Genes: NMNAT2 or NMNAT3 or NMNAT1
   Rhea 22860; KEGG R03005; MetaNetX MNXR188513

9. Deamino-NAD+ nucleotidohydrolase, EC 3.6.1.22, 3.6.1.9
   deamido-NAD + H2O -> AMP + 2 H+ + nicotinate ribonucleotide  (cytosol)
   Genes: NUDT12 or ENPP3 or ENPP1
   Evidence: PMID 11579996, 11946484
   KEGG R03004; MetaNetX MNXR190936

10. Deamido-NAD+:L-glutamine amido-ligase (AMP-forming), EC 6.3.5.1
   ATP + deamido-NAD + glutamine + H2O -> AMP + glutamate + H+ + NAD+ + PPi  (cytosol)
   Genes: NADSYN1
   Evidence: PMID 11947665, 12547821, 2107886
   Rhea 24385, 24384; KEGG R00257; MetaNetX MNXR190938

11. deamido-NAD+:ammonia ligase (AMP-forming), EC 6.3.5.1
   ATP + deamido-NAD + NH3 -> AMP + NAD+ + PPi  (cytosol)
   Genes: NADSYN1
   Rhea 21188; KEGG R00189; MetaNetX MNXR188487

12. Nicotinate D-ribonucleoside:orthophosphate ribosyltransferase, EC 2.4.2.1
   nicotinate D-ribonucleoside + Pi -> H+ + nicotinate + ribose-1-phosphate  (cytosol)
   Evidence: PMID 2301, 37803
   KEGG R02295; MetaNetX MNXR188521

13. nicotinate phosphoribosyltransferase (nicotinate), EC 6.3.4.21
   H+ + nicotinate + PRPP -> nicotinate ribonucleotide + PPi  (cytosol)
   Genes: NAPRT
   Evidence: PMID 17604275
   Rhea 36163; KEGG R01724; MetaNetX MNXR188491

14. purine nucleoside phosphorylase (nicotinamide), EC 2.4.2.1
   H+ + nicotinamide + ribose-1-phosphate <-> nicotinamide ribonucleoside + Pi  (cytosol)
   Genes: PNP
   MetaNetX MNXR188678

15. ribosylnicotinamide kinase (nicotinamide ribonucleoside), EC 2.7.1.22
   ATP + nicotinamide ribonucleoside -> ADP + H+ + nicotinamide D-ribonucleotide  (cytosol)
   Genes: NMRK2 or NMRK1
   Rhea 14017; KEGG R02324; MetaNetX MNXR188814

16. Nicotinamide-Nucleotide Adenylyltransferase, EC 2.7.4.6
   ATP + H+ + nicotinamide D-ribonucleotide -> NAD+ + PPi  (cytosol)
   Genes: NMNAT2 or NMNAT3
   Rhea 21360; KEGG R00137; MetaNetX MNXR95841

17. nicotinamide-D-ribonucleotide amidohydrolase, EC 3.5.1.42
   H2O + nicotinamide D-ribonucleotide -> H+ + NH3 + nicotinate ribonucleotide  (cytosol)
   Evidence: PMID 7021549
   Rhea 12400; KEGG R02322; MetaNetX MNXR101969

18. 5'-nucleotidase (nicotinamide D-ribonucleotide), EC 3.1.3.5
   H2O + nicotinamide D-ribonucleotide -> nicotinamide ribonucleoside + Pi  (cytosol)
   Genes: ACP3 or NT5C1A or NT5C3A or NT5C or NT5E or NT5C3B or NT5C1B
   Rhea 30815; KEGG R02323; MetaNetX MNXR188509

19. nudix hydrolase (H2O), EC 3.6.1.22
   H2O + NAD+ -> AMP + 2 H+ + nicotinamide D-ribonucleotide  (cytosol)
   Genes: NUDT12
   Rhea 11800; KEGG R00103; MetaNetX MNXR145755

20. nicotinamide-nucleotide adenylyltransferase (nicotinamide D-ribonucleotide), EC 2.7.7.1
   ATP + H+ + nicotinamide D-ribonucleotide -> NAD+ + PPi  (mitochondria)
   Genes: NMNAT2 or NMNAT3 or NMNAT1
   Rhea 21360; KEGG R00137; MetaNetX MNXR95841

21. ATP:NAD+ 2'-phosphotransferase, EC 2.7.1.23
   ATP + NAD+ -> ADP + H+ + NADP+  (mitochondria)
   Genes: NADK2
   Evidence: PMID 11594753
   Rhea 18630, 18629; KEGG R00104; MetaNetX MNXR101882

22. ATP:NAD+ 2'-phosphotransferase, EC 2.7.1.23
   ATP + NAD+ -> ADP + H+ + NADP+  (cytosol)
   Genes: NADK
   Evidence: PMID 11594753
   Rhea 18630, 18629; KEGG R00104; MetaNetX MNXR101882

23. NADP+ 2'-phosphohydrolase, EC 3.1.3.2
   H2O + NADP+ -> NAD+ + Pi  (cytosol)
   Genes: ACP3 or ACP5 or ACP4 or PXYLP1 or ACP7
   Rhea 28051, 28050; KEGG R00118; MetaNetX MNXR101798

24. ATP:nicotinamide-nucleotide adenylyltransferase, EC 2.7.7.1
   ATP + H+ + nicotinate ribonucleotide -> deamido-NAD + PPi  (nucleus)
   Genes: NMNAT1
   Rhea 22860; KEGG R03005; MetaNetX MNXR188513

25. deamido-NAD+:ammonia ligase (AMP-forming), EC 6.3.5.1
   ATP + deamido-NAD + NH3 -> AMP + NAD+ + PPi  (nucleus)
   Genes: NADSYN1
   Rhea 21188; KEGG R00189; MetaNetX MNXR188487

26. NAD+ glycohydrolase, EC 3.2.2.5
   H2O + NAD+ -> ADP-ribose + H+ + nicotinamide  (extracellular)
   Genes: CD38 or BST1
   Rhea 16301; KEGG R00102; MetaNetX MNXR145761

27. NAD+ glycohydrolase, EC 3.2.2.5
   H2O + NAD+ -> ADP-ribose + H+ + nicotinamide  (cytosol)
   Genes: CD38 or BST1
   Rhea 16301; KEGG R00102; MetaNetX MNXR145761

28. nicotinamide-D-ribonucleotide:diphosphate phospho-alpha-D-ribosyltransferase, EC 2.4.2.12
   H+ + nicotinamide + PRPP -> nicotinamide D-ribonucleotide + PPi  (cytosol)
   Genes: NAMPT
   Evidence: PMID 12555668, 1443581, 14612543, 4344987, 6176238
   Rhea 16152, 16149; KEGG R01271; MetaNetX MNXR188493

29. S-Adenosyl-L-methionine:nicotinamide N-methyltransferase, EC 2.1.1.1
   nicotinamide + SAM -> 1-methylnicotinamide + SAH  (cytosol)
   Genes: NNMT
   Rhea 23885, 23884; KEGG R01269; MetaNetX MNXR188517

30. Aldehyde:oxygen oxidoreductase, EC 1.2.3.1
   1-methylnicotinamide + H2O + O2 -> H+ + H2O2 + N1-methyl-4-pyridone-5-carboxamide  (cytosol)
   Genes: AOX1
   KEGG R04085; MetaNetX MNXR108646

31. Aldehyde:oxygen oxidoreductase, EC 1.2.3.1
   1-methylnicotinamide + H2O + O2 -> H+ + H2O2 + N1-methyl-2-pyridone-5-carboxamide  (cytosol)
   Genes: AOX1
   KEGG R08408; MetaNetX MNXR111953

32. NAD+:protein-L-arginine ADP-D-ribosyltransferase, EC 2.4.2.31
   [protein]-L-arginine + NAD+ -> [protein]-omega-N-(ADP-D-ribosyl)-L-arginine + H+ + nicotinamide  (cytosol)
   Genes: SIRT6 or ART4 or ART1 or ART3 or ART5
   Rhea 19149; KEGG R00555; MetaNetX MNXR146975

33. NAD+:protein-L-arginine ADP-D-ribosyltransferase, EC 2.4.2.31
   [protein]-L-arginine + H2O + NAD+ -> [protein] + H+ + N(omega)-(ADP-D-ribosyl)-L-arginine + nicotinamide  (cytosol)
   Genes: SIRT6 or ART4 or ART1 or ART3 or ART5
   Rhea 19149; KEGG R00555

34. NADP+:nicotinate ADP-ribosyltransferase, EC 3.2.2.5
   H2O + NADP+ -> ADP-ribose-2-phosphate + H+ + nicotinamide  (cytosol)
   Genes: CD38 or BST1
   Rhea 19849; MetaNetX MNXR188485

35. NADP+:nicotinate ADP-ribosyltransferase, EC 3.2.2.5
   H2O + NADP+ -> ADP-ribose-2-phosphate + H+ + nicotinamide  (extracellular)
   Genes: CD38
   Rhea 19849; MetaNetX MNXR188485

36. nicotinamide nucleotide adenylyltransferase (nicotinamide D-ribonucleotide), EC 2.7.7.1
   ATP + H+ + nicotinamide D-ribonucleotide -> NAD+ + PPi  (nucleus)
   Genes: NMNAT1
   Rhea 21360; KEGG R00137; MetaNetX MNXR95841

Genes: IDH1, NMNAT2, NMNAT3, CYB5R4, CYB5R3, CYB5R1, CYB5R2, CYB5R5, HAAO, QPRT, ACP3, NT5C1A, NT5C3A, NT5C, NT5E, NT5C3B, RBAK, NT5C1B, NMRK2, NMRK1, NAPRT, NUDT12, ENPP3, ENPP1, NMNAT1, NADSYN1, NAMPT, NADK2, NADK, ACP5, ACP4, PXYLP1, ACP7, CD38, BST1, SIRT6, ART4, ART1, ART3, ART5, NNMT, AOX1, PNP